Alternate Carbon and Nitrogen source, Dipeptide Metabolism in an organism or community that the file does not name
Subsystem of SRR9219854.asm1 (Gibbons-Lab/2021_microbiome_course_data), a genome-scale metabolic model of an organism or community that the file does not name. It holds 14 reactions and 2 genes.
The model file names no subsystems; reactions are grouped by the subsystem or pathway that their identifiers have in BiGG, VMH, KEGG or MetaCyc, so a group may be only a fragment of its pathway.

- 5-Amino-2-oxopentanoate ⇌ 1-Pyrroline-2-carboxylate + H2O + H+ in the cytosol. 1 Pyrroline 2 carboxylate cyclation, spontaneous (no gene).
- L alaninylhistidine + H2O → L-Alanine + L-Histidine in the cytosol. Aminopeptidase  Ala His, encoded by k141_53_115 or k141_91_15.
- L alaninylleucine + H2O → L-Alanine + L-Leucine in the cytosol. Aminopeptidase  Ala Leu, encoded by k141_53_115 or k141_91_15.
- H2O + Leucylleucine ⇌ 2 L-Leucine in the cytosol. Hydrolysis of Leucylleucine in the small intestine for cellular uptake (EC 3.4.13), encoded by k141_53_115 or k141_91_15. MetaNetX MNXR101050.
- L alaninylthreonine + H2O → L-Alanine + L-Threonine in the cytosol. Aminopeptidase  Ala Thr, encoded by k141_53_115 or k141_91_15.
- L alaninyltryptophan + H2O → L-Alanine + L-Tryptophan in the cytosol. Aminopeptidase  Ala Trp, encoded by k141_53_115 or k141_91_15.
- L glycinylglutamine + H2O → L-Glutamine + Glycine in the cytosol. Aminopeptidase  Gly Gln, encoded by k141_53_115 or k141_91_15.
- L glycinylglutamate + H2O → L-Glutamate + Glycine in the cytosol. Aminopeptidase  Gly Glu, encoded by k141_53_115 or k141_91_15.
- L Glycinylmethionine + H2O → Glycine + L-Methionine in the cytosol. Aminopeptidase  Gly Met, encoded by k141_53_115 or k141_91_15.
- L glycinylserine + H2O → Glycine + L-Serine in the cytosol. Aminopeptidase  Gly Ser, encoded by k141_53_115 or k141_91_15.
- H2O + L histidinylglycine → Glycine + L-Histidine in the cytosol. Aminopeptidase  His Gly, encoded by k141_53_115 or k141_91_15.
- H2O + L histidinylhistidine → 2 L-Histidine in the cytosol. Aminopeptidase  His His, encoded by k141_53_115 or k141_91_15.
- Glycylglycine + H2O → 2 Glycine in the cytosol. Hydrolysis of glycylycine for uptake, encoded by k141_53_115 or k141_91_15. MetaNetX MNXR100345.
- Glycylphenylalanine + H2O → Glycine + L-Phenylalanine in the cytosol. Hydrolysis of glycylphenylalanine (EC 3.4.11.2), encoded by k141_53_115 or k141_91_15. MetaNetX MNXR143145.